One subsystem of 76856.6 (emmamglass/Bacterial_Pathogens_GENRE_Database), a genome-scale metabolic model of Fusobacterium nucleatum subsp. nucleatum: 9 reactions and 8 genes.
The model file names no subsystems; reactions are grouped by the subsystem or pathway that their identifiers have in BiGG, VMH, KEGG or MetaCyc, so a group may be only a fragment of its pathway.
Gene identifiers with a prefix, such as fnu:FN1508, appear to be sequence matches in KEGG and can belong to other species.

1. 3,4-Dihydroxy-2-butanone 4-phosphate synthase, EC 4.1.99.12
   D-Ribulose5-phosphate → 3-4-dihydroxy-2-butanone4-phosphate + Formate + H+  (cytosol)
   Genes: fnu:FN1508

2. 5-amino-6-(D-ribitylamino)uracil butanedionetransferase, EC 2.5.1.78
   4--1-D-Ribitylamino-5-aminouracil + 3-4-dihydroxy-2-butanone4-phosphate → 2 H2O + Phosphate + H+ + 6-7-Dimethyl-8--1-D-ribityllumazine  (cytosol)
   Genes: fnu:FN1505

3. 6,7-Dimethyl-8-(1-D-ribityl)lumazine:6,7-dimethyl-8-(1-D-ribityl), EC 2.5.1.9
   2 6-7-Dimethyl-8--1-D-ribityllumazine + H+ → Riboflavin + 4--1-D-Ribitylamino-5-aminouracil  (cytosol)
   Genes: fnu:FN1507

4. ATP:riboflavin 5'-phosphotransferase, EC 2.7.1.26
   ATP + Riboflavin ⇌ ADP + FMN  (cytosol)
   Genes: sbr:SY1_23010 or fnu:FN0707

5. ATP:FMN adenylyltransferase, EC 2.7.7.2
   ATP + FMN → PPi + FAD  (cytosol)
   Genes: sbr:SY1_23010 or fnu:FN0707

6. GTP 7,8-8,9-dihydrolase (diphosphate-forming), EC 3.5.4.25
   3 H2O + GTP → 2,5-Diamino-6-(5'-phosphoribosylamino)-4-pyrimidineone + PPi + Formate + 3 H+  (cytosol)
   Genes: fnu:FN1508

7. 2,5-Diamino-6-hydroxy-4-(5-phosphoribosylamino)-pyrimidine 2-aminohydrolase, EC 3.5.4.26
   H2O + H+ + 2,5-Diamino-6-(5'-phosphoribosylamino)-4-pyrimidineone → 5-Amino-6--5-phosphoribosylaminouracil + NH3  (cytosol)
   Genes: fnu:FN1506

8. 5-Amino-6-(5-Phosphoribitylamino)Uracil:Nadp+ 1'-Oxidoreductase, EC 1.1.1.193
   NADP + 5-Amino-6--5-phosphoribitylaminouracil ⇌ NADPH + H+ + 5-Amino-6--5-phosphoribosylaminouracil  (cytosol)
   Genes: fnu:FN1506

9. 5-amino-6-(5-phosphoribitylamino)uracil phosphatase, EC 3.1.3.-, 3.1.3.104
   5-Amino-6--5-phosphoribitylaminouracil + H2O → Phosphate + 4--1-D-Ribitylamino-5-aminouracil  (cytosol)
   Genes: fpei:C4N17_02790 or macr:BHM04_06475

Genes: fnu:FN1507, fnu:FN1508, sbr:SY1_23010, fnu:FN0707, fpei:C4N17_02790, macr:BHM04_06475, fnu:FN1505, fnu:FN1506

Subsystem: Riboflavin metabolism